EC_iCH360_unadjusted_kcats (klamt-lab/COBRA-k): Valine, leucine, and isoleucine metabolism
Organism: Escherichia coli str. K-12 substr. MG1655
23 reactions and 10 genes.
The model file names no subsystems; reactions are grouped by the subsystem or pathway that their identifiers have in BiGG, VMH, KEGG or MetaCyc, so a group may be only a fragment of its pathway.

1. L-threonine deaminase, EC 4.3.1.19
   L-Threonine -> 2-Oxobutanoate + Ammonium  (cytosol)
   Genes: THREDEHYDSYN-CPLX

2. 2-aceto-2-hydroxybutanoate synthase, EC 2.2.1.6
   2-Oxobutanoate + H+ + Pyruvate -> (S)-2-Aceto-2-hydroxybutanoate + CO2  (cytosol)
   Genes: ACETOLACTSYNIII-CPLX

3. Ketol-acid reductoisomerase (2-Acetolactate), EC 1.1.1.86
   (S)-2-Aceto-2-hydroxybutanoate + H+ + NADPH -> (R)-2,3-Dihydroxy-3-methylpentanoate + NADP+  (cytosol)
   Genes: CPLX0-7643

4. Dihydroxy-acid dehydratase (2,3-dihydroxy-3-methylpentanoate), EC 4.2.1.9
   (R)-2,3-Dihydroxy-3-methylpentanoate -> (S)-3-Methyl-2-oxopentanoate + H2O  (cytosol)
   Genes: DIHYDROXYACIDDEHYDRAT-CPLX

5. Isoleucine transaminase, EC 2.6.1.42
   (S)-3-Methyl-2-oxopentanoate + L-Glutamate -> 2-Oxoglutarate + L-Isoleucine  (cytosol)
   Genes: BRANCHED-CHAINAMINOTRANSFER-CPLX

6. Isoleucine transaminase, EC 2.6.1.42
   2-Oxoglutarate + L-Isoleucine -> (S)-3-Methyl-2-oxopentanoate + L-Glutamate  (cytosol)
   Genes: BRANCHED-CHAINAMINOTRANSFER-CPLX

7. Leucine transaminase (irreversible), EC 2.6.1.42, 2.6.1.6, 2.6.1.67
   4-Methyl-2-oxopentanoate + L-Glutamate -> 2-Oxoglutarate + L-Leucine  (cytosol)
   Genes: TYRB-DIMER

8. Valine transaminase, EC 2.6.1.42, 2.6.1.6
   2-Oxoglutarate + L-Valine -> 3-Methyl-2-oxobutanoate + L-Glutamate  (cytosol)
   Genes: BRANCHED-CHAINAMINOTRANSFER-CPLX

9. 2-isopropylmalate synthase, EC 2.3.3.13
   3-Methyl-2-oxobutanoate + Acetyl-CoA + H2O -> 3-Carboxy-3-hydroxy-4-methylpentanoate + CoA + H+  (cytosol)
   Genes: 2-ISOPROPYLMALATESYN-MONOMER

10. 2-isopropylmalate hydratase, EC 4.2.1.33
   3-Carboxy-3-hydroxy-4-methylpentanoate -> 2-Isopropylmaleate + H2O  (cytosol)
   Genes: 3-ISOPROPYLMALISOM-CPLX

11. 2-isopropylmalate hydratase, EC 4.2.1.33
   2-Isopropylmaleate + H2O -> 3-Carboxy-3-hydroxy-4-methylpentanoate  (cytosol)
   Genes: 3-ISOPROPYLMALISOM-CPLX

12. 3-isopropylmalate dehydratase, EC 4.2.1.33
   2-Isopropylmaleate + H2O -> 3-Carboxy-2-hydroxy-4-methylpentanoate  (cytosol)
   Genes: 3-ISOPROPYLMALISOM-CPLX

13. 3-isopropylmalate dehydrogenase, EC 1.1.1.85
   3-Carboxy-2-hydroxy-4-methylpentanoate + NAD+ -> 3-Carboxy-4-methyl-2-oxopentanoate + H+ + NADH  (cytosol)
   Genes: 3-ISOPROPYLMALDEHYDROG-CPLX

14. 2-Oxo-4-methyl-3-carboxypentanoate decarboxylation, EC 1.1.1.85
   3-Carboxy-4-methyl-2-oxopentanoate + H+ -> 4-Methyl-2-oxopentanoate + CO2  (cytosol)
   Genes: none (spontaneous)

15. 3-isopropylmalate dehydratase, EC 4.2.1.33
   3-Carboxy-2-hydroxy-4-methylpentanoate -> 2-Isopropylmaleate + H2O  (cytosol)
   Genes: 3-ISOPROPYLMALISOM-CPLX

16. Valine-pyruvate aminotransferase, EC 2.6.1.66
   3-Methyl-2-oxobutanoate + L-Alanine -> Pyruvate + L-Valine  (cytosol)
   Genes: VALINE-PYRUVATE-AMINOTRANSFER-MONOMER

17. Acetolactate synthase, EC 2.2.1.6
   H+ + 2 Pyruvate -> (S)-2-Acetolactate + CO2  (cytosol)
   Genes: ACETOLACTSYNIII-CPLX

18. Ketol-acid reductoisomerase (2,3-dihydroxy-3-methylbutanoate), EC 1.1.1.86, 1.1.1.383
   (S)-2-Acetolactate + H+ + NADPH -> (R)-2,3-Dihydroxy-3-methylbutanoate + NADP+  (cytosol)
   Genes: CPLX0-7643

19. Dihydroxy-acid dehydratase (2,3-dihydroxy-3-methylbutanoate), EC 4.2.1.9
   (R)-2,3-Dihydroxy-3-methylbutanoate -> 3-Methyl-2-oxobutanoate + H2O  (cytosol)
   Genes: DIHYDROXYACIDDEHYDRAT-CPLX

20. Valine transaminase, EC 2.6.1.42, 2.6.1.6
   3-Methyl-2-oxobutanoate + L-Glutamate -> 2-Oxoglutarate + L-Valine  (cytosol)
   Genes: BRANCHED-CHAINAMINOTRANSFER-CPLX

21. Valine-pyruvate aminotransferase, EC 2.6.1.66
   Pyruvate + L-Valine -> 3-Methyl-2-oxobutanoate + L-Alanine  (cytosol)
   Genes: VALINE-PYRUVATE-AMINOTRANSFER-MONOMER

22. Ketol-acid reductoisomerase (2,3-dihydroxy-3-methylbutanoate), EC 1.1.1.86, 1.1.1.383
   (R)-2,3-Dihydroxy-3-methylbutanoate + NADP+ -> (S)-2-Acetolactate + H+ + NADPH  (cytosol)
   Genes: CPLX0-7643

23. Ketol-acid reductoisomerase (2-Acetolactate), EC 1.1.1.86
   (R)-2,3-Dihydroxy-3-methylpentanoate + NADP+ -> (S)-2-Aceto-2-hydroxybutanoate + H+ + NADPH  (cytosol)
   Genes: CPLX0-7643

Genes: BRANCHED-CHAINAMINOTRANSFER-CPLX, 3-ISOPROPYLMALISOM-CPLX, ACETOLACTSYNIII-CPLX, DIHYDROXYACIDDEHYDRAT-CPLX, TYRB-DIMER, 3-ISOPROPYLMALDEHYDROG-CPLX, CPLX0-7643, 2-ISOPROPYLMALATESYN-MONOMER, THREDEHYDSYN-CPLX, VALINE-PYRUVATE-AMINOTRANSFER-MONOMER